One subsystem of AGORA2 Streptococcus mutans TCI 177, a genome-scale metabolic model of Streptococcus mutans TCI 177, version 2.01: 7 reactions and 2 genes.

1. Ferrochelatase, Cytosol
   Fe2+ + Protoporphyrin -> 2 H+ + Protoheme  (cytosol)
   Genes: K9C_RS0109175

2. glutamate-1-semialdehyde aminotransferase, EC 5.4.3.8
   L-Glutamate 1-semialdehyde <-> 5-Amino-4-oxopentanoate  (cytosol)

3. Porphobilinogen Synthase, EC 4.2.1.24
   2 5-Amino-4-oxopentanoate -> 2 H2O + H+ + Porphobilinogen  (cytosol)

4. Hydroxymethylbilane Synthase, EC 2.5.1.61, 4.3.1.8
   H2O + 4 Porphobilinogen -> Hydroxymethylbilane + 4 Ammonium  (cytosol)

5. Uroporphyrinogen-Iii Synthase, EC 4.2.1.75
   Hydroxymethylbilane -> H2O + Uroporphyrinogen III  (cytosol)

6. Uroporphyrinogen Decarboxylase (Uroporphyrinogen Iii), EC 4.1.1.37
   4 H+ + Uroporphyrinogen III -> 4 CO2 + Coproporphyrinogen III  (cytosol)

7. Coproporphyrinogen Oxidase (O2 Required), EC 1.3.3.3
   Coproporphyrinogen III + 2 H+ + O2 -> 2 CO2 + 2 H2O + Protoporphyrinogen IX  (cytosol)
   Genes: K9C_RS0106295

Genes: K9C_RS0106295, K9C_RS0109175

Subsystem: Heme synthesis